L-histidine biosynthesis in an organism that the file does not name
Subsystem of Halo-GEM_v1 (Halo-GEM), a genome-scale metabolic model of an organism that the file does not name. It holds 4 reactions and 2 genes.

reaction | equation | compartment | EC | gene rule | PMID
HISTPRATPHYD-RXN: phosphoribosyl-ATP pyrophosphatase;phosphoribosyl-ATP pyrophosphohydrolase | 1-(5-phospho-beta-D-ribosyl)-ATP + H2O => 1-(5-phospho-beta-D-ribosyl)-AMP + diphosphate + 2 H+ | cytosol | 3.6.1.31 | TD01GL001846 | -
HISTCYCLOHYD-RXN: phosphoribosyl-AMP cyclohydrolase | 1-(5-phospho-beta-D-ribosyl)-AMP + H2O => 1-(5-phospho-beta-D-ribosyl)-5-[(5-phosphoribosylamino)methylideneamino]imidazole-4-carboxamide | cytosol | 3.5.4.19 | TD01GL001846 | -
HISTOLDEHYD-RXN: histidinol dehydrogenase | histidinol + NAD+ <=> histidinal + NADH + H+ | cytosol | - | TD01GL002327 | -
HISTALDEHYD-RXN: histidinol dehydrogenase;histidinal dehydrogenase | histidinal + NAD+ + H2O => L-histidine + NADH + 2 H+ | cytosol | - | TD01GL002327 | -